# Glycolysis / Gluconeogenesis - Helicobacter pylori P12
KEGG pathway hpp00010
Organism: Helicobacter pylori P12 (Prokaryotes > Bacteria > Campylobacterota > Helicobacter)
The steps and any description are KEGG's general ones. This genome's genes are matched to them by orthology.
Class: Metabolism > Carbohydrate metabolism

Glycolysis (Embden-Meyerhof pathway), glucose => pyruvate (module M00001, partly present):
Step 1: alpha-D-Glucose => alpha-D-Glucose 6-phosphate. ATP + alpha-D-Glucose <=> ADP + alpha-D-Glucose 6-phosphate (R01786, EC 2.7.1.2). Catalysed by glucokinase: glk (HPP12_1068).
Step 2: alpha-D-Glucose 6-phosphate <=> D-Fructose 6-phosphate (R13199, EC 5.3.1.9). Catalysed by glucose-6-phosphate isomerase: pgi (HPP12_1132).
Step 3: D-Fructose 6-phosphate => D-Fructose 1,6-bisphosphate. Reaction R00756 or R05805. No gene is listed for this step.
Step 4: D-Fructose 1,6-bisphosphate <=> Glycerone phosphate + D-Glyceraldehyde 3-phosphate (R01068, EC 4.1.2.13). Catalysed by fructose-bisphosphate aldolase, class II: fba (HPP12_0173).
Step 5: Glycerone phosphate <=> D-Glyceraldehyde 3-phosphate. D-Glyceraldehyde 3-phosphate <=> Glycerone phosphate (R01015, EC 5.3.1.1). Catalysed by triosephosphate isomerase (TIM): HPP12_0195.
Step 6: D-Glyceraldehyde 3-phosphate <=> 3-Phospho-D-glyceroyl phosphate. D-Glyceraldehyde 3-phosphate + Orthophosphate + NAD+ <=> 3-Phospho-D-glyceroyl phosphate + NADH + H+ (R01061, EC 1.2.1.12). Catalysed by glyceraldehyde 3-phosphate dehydrogenase (phosphorylating): HPP12_0918, gap (HPP12_1309).
Step 7: 3-Phospho-D-glyceroyl phosphate <=> 3-Phospho-D-glycerate. ATP + 3-Phospho-D-glycerate <=> ADP + 3-Phospho-D-glyceroyl phosphate (R01512, EC 2.7.2.3). Catalysed by phosphoglycerate kinase: pgk (HPP12_1308).
Step 8: 3-Phospho-D-glycerate <=> 2-Phospho-D-glycerate. 2-Phospho-D-glycerate <=> 3-Phospho-D-glycerate (R01518, EC 5.4.2.12). Catalysed by 2,3-bisphosphoglycerate-independent phosphoglycerate mutase: pgm (HPP12_0970).
Step 9: 2-Phospho-D-glycerate <=> Phosphoenolpyruvate. 2-Phospho-D-glycerate <=> Phosphoenolpyruvate + H2O (R00658, EC 4.2.1.11). Catalysed by enolase 1/2/3: eno (HPP12_0153).
Step 10: Phosphoenolpyruvate => Pyruvate. Reaction R00200. No gene is listed for this step.

Further reactions:
- D-Fructose 1,6-bisphosphate => D-Fructose 6-phosphate. D-Fructose 1,6-bisphosphate + H2O <=> D-Fructose 6-phosphate + Orthophosphate (R00762, EC 3.1.3.11). Catalysed by fructose-1,6-bisphosphatase I: fbp (HPP12_1525).
- Pyruvate <=> Acetyl-CoA. 2 Reduced ferredoxin + Acetyl-CoA + CO2 + 2 H+ <=> 2 Oxidized ferredoxin + Pyruvate + CoA (R01196, EC 1.2.7.11). Catalysed by 2-oxoglutarate/2-oxoacid ferredoxin oxidoreductase subunit alpha: oorA (HPP12_0596); 2-oxoglutarate/2-oxoacid ferredoxin oxidoreductase subunit beta: oorB (HPP12_0597).
- beta-D-Glucose => beta-D-Glucose 6-phosphate. ATP + beta-D-Glucose <=> ADP + beta-D-Glucose 6-phosphate (R01600, EC 2.7.1.2). Catalysed by glucokinase: glk.
- alpha-D-Glucose 6-phosphate <=> beta-D-Glucose 6-phosphate (R02739, EC 5.3.1.9). Catalysed by glucose-6-phosphate isomerase: pgi.
- alpha-D-Glucose 6-phosphate <=> beta-D-Fructose 6-phosphate (R02740, EC 5.3.1.9). Catalysed by glucose-6-phosphate isomerase: pgi.
- Pyruvate <=> Phosphoenolpyruvate. ATP + Pyruvate + H2O <=> AMP + Phosphoenolpyruvate + Orthophosphate (R00199, EC 2.7.9.2). Catalysed by pyruvate, water dikinase: ppsA (HPP12_0121).
- Acetate => Acetyl-CoA. ATP + Acetate + CoA <=> AMP + Diphosphate + Acetyl-CoA (R00235, EC 6.2.1.1). Catalysed by acetyl-CoA synthetase: HPP12_0399.
- Ethanol <=> Acetaldehyde. Ethanol + NADP+ <=> Acetaldehyde + NADPH + H+ (R00746, EC 1.1.1.2). Catalysed by alcohol dehydrogenase (NADP+): HPP12_1069.
- D-Glucose 1-phosphate <=> alpha-D-Glucose 6-phosphate (R00959, EC 5.4.2.2). Catalysed by phosphomannomutase / phosphoglucomutase: HPP12_1241.

Modules complete in this genome:
- Pyruvate oxidation, pyruvate => acetyl-CoA (M00307)
